Pathway: Biosynthesis of various other secondary metabolites - Cupriavidus sp. KK10
KEGG pathway cuk00997
Organism: Cupriavidus sp. KK10 (Prokaryotes > Bacteria > Betaproteobacteria > Cupriavidus)
Derived from the reference map by orthology, which does not show that the pathway is active here.
Class: Metabolism > Biosynthesis of other secondary metabolites

Reactions
- O-Phospho-L-serine => N-[(2S)-2-Amino-2-carboxyethyl]-L-glutamate. O-Phospho-L-serine + L-Glutamate <=> N-[(2S)-2-Amino-2-carboxyethyl]-L-glutamate + Orthophosphate (R11705, EC 2.5.1.140). Catalysed by N-(2-amino-2-carboxyethyl)-L-glutamate synthase: sbnA (KB879_12555).
- N-[(2S)-2-Amino-2-carboxyethyl]-L-glutamate => L-2,3-Diaminopropanoate. N-[(2S)-2-Amino-2-carboxyethyl]-L-glutamate + NAD+ + H2O <=> 2-Oxoglutarate + L-2,3-Diaminopropanoate + NADH + H+ (R11655, EC 1.5.1.51). Catalysed by N-[(2S)-2-amino-2-carboxyethyl]-L-glutamate dehydrogenase: sbnB (KB879_12560).
- L-2,3-Diaminopropanoate => 2-[(L-Alanin-3-ylcarbamoyl)methyl]-2-hydroxybutanedioate. ATP + L-2,3-Diaminopropanoate + Citrate <=> AMP + Diphosphate + 2-[(L-Alanin-3-ylcarbamoyl)methyl]-2-hydroxybutanedioate (R12308, EC 6.3.2.54). Catalysed by L-2,3-diaminopropanoate---citrate ligase: KB879_12575.
- 2-[(L-Alanin-3-ylcarbamoyl)methyl]-2-hydroxybutanedioate => 2-[(2-Aminoethylcarbamoyl)methyl]-2-hydroxybutanedioate. 2-[(L-Alanin-3-ylcarbamoyl)methyl]-2-hydroxybutanedioate <=> 2-[(2-Aminoethylcarbamoyl)methyl]-2-hydroxybutanedioate + CO2 (R12309, EC 4.1.1.117). Catalysed by 2-[(L-alanin-3-ylcarbamoyl)methyl]-2-hydroxybutanedioate decarboxylase: KB879_12600.
- 2-[(2-Aminoethylcarbamoyl)methyl]-2-hydroxybutanedioate => 2-[(L-Alanin-3-ylcarbamoyl)methyl]-3-(2-aminoethylcarbamoyl)-2-hydroxypropanoate. ATP + 2-[(2-Aminoethylcarbamoyl)methyl]-2-hydroxybutanedioate + L-2,3-Diaminopropanoate <=> AMP + Diphosphate + 2-[(L-Alanin-3-ylcarbamoyl)methyl]-3-(2-aminoethylcarbamoyl)-2-hydroxypropanoate (R12311, EC 6.3.2.55). Catalysed by 2-[(L-alanin-3-ylcarbamoyl)methyl]-3-(2-aminoethylcarbamoyl)-2-hydroxypropanoate/diaminobutyryl-citryl-ethanolamine synthase: KB879_12580.
- 2-[(L-Alanin-3-ylcarbamoyl)methyl]-3-(2-aminoethylcarbamoyl)-2-hydroxypropanoate => Staphyloferrin B. ATP + 2-[(L-Alanin-3-ylcarbamoyl)methyl]-3-(2-aminoethylcarbamoyl)-2-hydroxypropanoate + 2-Oxoglutarate <=> AMP + Diphosphate + Staphyloferrin B (R12312, EC 6.3.2.56). Catalysed by staphyloferrin B/achromobactin synthase: KB879_12565.
